Isoquinoline alkaloid biosynthesis in Mycobacterium indicus pranii MTCC 9506
Subsystem of Path2Models BMID000000142069, a genome-scale metabolic model of Mycobacterium indicus pranii MTCC 9506. It holds 3 reactions and 7 genes.
The model assigns no subsystems; reactions are grouped by the KEGG pathway of their KEGG reaction, so a group may be only a fragment of its pathway. Arrows are two-way because the pipeline did not curate directions.

1. 4-(2-Aminoethyl)-1,2-benzenediol:oxygen oxidoreductase(deaminating)(flavin-containing), EC 1.4.3.21, 1.4.3.4, 1.4.3.6, 1.4.9.2
   H2O + dopamine + dioxygen <=> 3,4-dihydroxyphenylacetaldehyde + NH4(+) + hydrogen peroxide  (intracellular)
   Genes: MIP_01858 or MIP_03480 or MIP_05903

2. L-Tyrosine:oxygen oxidoreductase (deaminating), EC 1.4.3.2
   H(+) + H2O + dioxygen + L-tyrosine zwitterion <=> H(+) + NH4(+) + 3-(4-hydroxyphenyl)pyruvate + hydrogen peroxide  (intracellular)
   Genes: MIP_00594 or MIP_03104 or MIP_04473 or MIP_06475

3. L-tyrosine:2-oxoglutarate aminotransferase, EC 2.6.1.1, 2.6.1.5, 2.6.1.57, 2.6.1.9
   2-oxoglutarate + L-tyrosine zwitterion <=> 3-(4-hydroxyphenyl)pyruvate + L-glutamate  (intracellular)
   Genes: MIP_00594 or MIP_03104 or MIP_04473 or MIP_06475